1311.983 (emmamglass/PATHGENN): Glycerolipid metabolism
Organism: Streptococcus agalactiae
7 reactions and 12 genes.
The model file names no subsystems; reactions are grouped by the subsystem or pathway that their identifiers have in BiGG, VMH, KEGG or MetaCyc, so a group may be only a fragment of its pathway.
The model names genes by KEGG entries, such as sak:SAK_1414. These are probably homologs, not this organism's own genes.

1. Phosphatidylglycerol:Membrane-Derived-Oligosaccharide-D-Glucose Glycerophosphotransferase (rxn06850_c), EC 2.7.8.20
   Diglucosyl-diacylglycerol + Phosphatidylglycerol <-> Glycerophosphoglycoglycerolipid + 1,2-Diacyl-sn-glycerol  (cytosol)
   Genes: sak:SAK_1414

2. UDPglucose:1,2-diacylglycerol 3-D-glucosyltransferase (rxn06219_c), EC 2.4.1.157, 2.4.1.336
   1,2-Diacyl-sn-glycerol + UDP-glucose <-> Glcbeta1->3acyl2Gro + UDP  (cytosol)
   Genes: mbf:BHV42_03375

3. ATP:1,2-diacylglycerol 3-phosphotransferase (rxn06139_c), EC 2.7.1.107
   ATP + 1,2-Diacyl-sn-glycerol <-> ADP + H+ + 1,2-diacyl-sn-glycerol 3-phosphate  (cytosol)
   Genes: sag:SAG0851 or vte:BHY08_08695 or san:gbs1390 or vcp:H9L18_02920 or apr:Apre_0330

4. ATP:glycerol 3-phosphotransferase (rxn00615_c), EC 2.7.1.30
   Glycerol + ATP <-> Glycerol-3-phosphate + ADP + H+  (cytosol)
   Genes: sag:SAG0273

5. Sn-Glycerol-3-Phosphate Phosphohydrolase (rxn00610_c), EC 3.1.3.21
   Glycerol-3-phosphate + H2O -> Glycerol + Phosphate  (cytosol)
   Genes: bcl:ABC0854

6. Glycerol:Nad+ 2-Oxidoreductase (rxn00762_c), EC 1.1.1.6
   NAD + Glycerol <-> NADH + H+ + Glycerone  (cytosol)
   Genes: sag:SAG0333 or sag:SAG2046

7. ATP:glycerone phosphotransferase (rxn00744_c), EC 2.7.1.29
   ATP + Glycerone <-> ADP + H+ + Glycerone-phosphate  (cytosol)
   Genes: llm:llmg_0255

Genes: mbf:BHV42_03375, sag:SAG0273, sag:SAG0851, vte:BHY08_08695, san:gbs1390, vcp:H9L18_02920, apr:Apre_0330, sag:SAG0333, sag:SAG2046, llm:llmg_0255, sak:SAK_1414, bcl:ABC0854